JX_bin_31_pep (JianfengLiu1/Biohydrogen_GEMs_iMeta): Nucleotides and nucleic acids
Organism: an organism or community that the file does not name
3 reactions and 2 genes.
The model file names no subsystems; reactions are grouped by the subsystem or pathway that their identifiers have in BiGG, VMH, KEGG or MetaCyc, so a group may be only a fragment of its pathway.

1. 3  nucleotidase  3  cMP, EC 3.1.3.6
   3 CMP + H2O <=> Cytidine + Phosphate  (cytosol)
   Genes: JX_bin_31_GM001059

2. Phosphoribosylformylglycinamidine synthase, EC 6.3.5.3
   ATP + N2-Formyl-N1-(5-phospho-D-ribosyl)glycinamide + L-Glutamine + H2O => ADP + 2-(Formamido)-N1-(5-phospho-D-ribosyl)acetamidine + L-Glutamate + 2 H+ + Phosphate  (cytosol)

3. Phosphoribosylaminoimidazole synthetase, EC 6.3.3.1
   ATP + 2-(Formamido)-N1-(5-phospho-D-ribosyl)acetamidine => ADP + 5-amino-1-(5-phospho-D-ribosyl)imidazole + H+ + Phosphate  (cytosol)
   Genes: JX_bin_31_GM000915

Genes: JX_bin_31_GM001059, JX_bin_31_GM000915